Homologous recombination - Bacteroides thetaiotaomicron 7330
KEGG pathway btho03440
Organism: Bacteroides thetaiotaomicron 7330 (Prokaryotes > Bacteria > Bacteroidota > Bacteroides)
Genes are placed on KEGG's reference pathway by orthology. The organism may not use every step.
Class: Genetic Information Processing > Replication and repair

[Genes]
  recJ (Btheta7330_00532): Single-stranded-DNA-specific exonuclease RecJ [K07462; EC 3.1.-.-]
  ssb (Btheta7330_01717): Single-stranded DNA-binding protein [K03111]
  recF (Btheta7330_03849): DNA replication and repair protein RecF [K03629]
  Btheta7330_04870: DNA repair protein RecO [K03584]
  recR (Btheta7330_02696): Recombination protein RecR [K06187]
  Btheta7330_03367: recombinase A [K03553]
  polA (Btheta7330_05042): DNA polymerase I [K02335; EC 2.7.7.7]
  ruvA (Btheta7330_01068): Holliday junction ATP-dependent DNA helicase RuvA [K03550]
  ruvB (Btheta7330_05017): Holliday junction ATP-dependent DNA helicase RuvB [K03551; EC 5.6.2.4]
  ruvC (Btheta7330_01395): Crossover junction endodeoxyribonuclease RuvC [K01159; EC 3.1.21.10]
  recG (Btheta7330_00517): ATP-dependent DNA helicase RecG [K03655; EC 5.6.2.4]
  Btheta7330_04973: Divergent AAA domain protein [K03655; EC 5.6.2.4]
  dnaE (Btheta7330_00812): DNA polymerase III subunit alpha [K02337; EC 2.7.7.7]
  dnaN (Btheta7330_01858): DNA polymerase III subunit beta [K02338; EC 2.7.7.7]
  dnaX_1 (Btheta7330_01450): DNA polymerase III subunit tau [K02343; EC 2.7.7.7]
  Btheta7330_02519: DNA polymerase III subunit delta [K02340; EC 2.7.7.7]
  dnaX_2 (Btheta7330_04468): DNA polymerase III subunit tau [K02341; EC 2.7.7.7]
  polC (Btheta7330_01784): DNA polymerase III PolC-type [K02342; EC 2.7.7.7]
  Btheta7330_01859: DNA polymerase III subunit epsilon [K02342; EC 2.7.7.7]
  priA (Btheta7330_00326): Primosomal protein N' [K04066; EC 5.6.2.4]
